AGORA2 Helicobacter pylori PeCan18: Peptide metabolism
Organism: Helicobacter pylori PeCan18
18 reactions and 2 genes.
Reactions are grouped by the subsystem they have in other AGORA2 strains.

1. Hydrolysis of L-alanyl-L-aspartate, EC 3.4.11.23
   L-alanyl-L-aspartate + H2O ⇌ L-alanine + L-aspartate  (cytoplasm)
   Genes: HPPC18_RS06460 or HPPC18_RS02725
   MetaNetX MNXR63966

2. Hydrolysis of L-alanyl-L-glutamine, EC 3.4.11.23
   L-alanyl-L-glutamine + H2O ⇌ L-alanine + L-glutamine  (cytoplasm)
   Genes: HPPC18_RS06460 or HPPC18_RS02725
   MetaNetX MNXR63967

3. Hydrolysis of L-alanyl-L-glutamate, EC 3.4.11.23
   L-alanyl-L-glutamate + H2O ⇌ L-alanine + L-glutamate  (cytoplasm)
   Genes: HPPC18_RS06460 or HPPC18_RS02725
   MetaNetX MNXR46338

4. Hydrolysis of L-alanylglycine, EC 3.4.11.23
   L-alanylglycine + H2O ⇌ L-alanine + Glycine  (cytoplasm)
   Genes: HPPC18_RS06460 or HPPC18_RS02725
   MetaNetX MNXR63968

5. Hydrolysis of L-alanyl-L-histidine, EC 3.4.11.23
   L-alanyl-L-histidine + H2O ⇌ L-alanine + L-histidine  (cytoplasm)
   Genes: HPPC18_RS06460 or HPPC18_RS02725
   MetaNetX MNXR63969

6. Hydrolysis of L-alanyl-L-leucine, EC 3.4.11.23
   L-alanyl-L-leucine + H2O ⇌ L-alanine + L-leucine  (cytoplasm)
   Genes: HPPC18_RS06460 or HPPC18_RS02725
   MetaNetX MNXR14387

7. Hydrolysis of L-alanyl-L-threonine, EC 3.4.11.23
   L-alanyl-L-threonine + H2O ⇌ L-alanine + L-threonine  (cytoplasm)
   Genes: HPPC18_RS06460 or HPPC18_RS02725
   MetaNetX MNXR80879

8. Hydrolysis of L-methionyl-L-alanine, EC 3.4.11.23
   H2O + L-methionyl-L-alanine ⇌ L-alanine + L-methionine  (cytoplasm)
   Genes: HPPC18_RS06460 or HPPC18_RS02725
   MetaNetX MNXR80876

9. Hydrolysis of Glycyl-L-methionine, EC 3.4.11.23
   Glycyl-L-methionine + H2O ⇌ Glycine + L-methionine  (cytoplasm)
   Genes: HPPC18_RS06460 or HPPC18_RS02725
   MetaNetX MNXR63965

10. Hydrolysis of Glycyl-L-asparagine, EC 3.4.11.23
   Glycyl-L-asparagine + H2O ⇌ L-asparagine + Glycine  (cytoplasm)
   Genes: HPPC18_RS06460 or HPPC18_RS02725
   MetaNetX MNXR63971

11. Hydrolysis of Glycyl-L-aspartate, EC 3.4.11.23
   Glycyl-L-aspartate + H2O ⇌ L-aspartate + Glycine  (cytoplasm)
   Genes: HPPC18_RS06460 or HPPC18_RS02725
   MetaNetX MNXR63975

12. Hydrolysis of Glycyl-L-glutamine, EC 3.4.11.23
   Glycyl-L-glutamine + H2O ⇌ L-glutamine + Glycine  (cytoplasm)
   Genes: HPPC18_RS06460 or HPPC18_RS02725
   MetaNetX MNXR63972

13. Hydrolysis of Glycyl-L-glutamate, EC 3.4.11.23
   Glycyl-L-glutamate + H2O ⇌ L-glutamate + Glycine  (cytoplasm)
   Genes: HPPC18_RS06460 or HPPC18_RS02725
   MetaNetX MNXR63973

14. Hydrolysis of Glycylleucine, EC 3.4.11.2
   Glycylleucine + H2O ⇌ Glycine + L-leucine  (cytoplasm)
   Genes: HPPC18_RS06460 or HPPC18_RS02725
   MetaNetX MNXR100349

15. Hydrolysis of Glycylphenylalanine, EC 3.4.11.2
   Glycylphenylalanine + H2O ⇌ Glycine + L-phenylalanine  (cytoplasm)
   Genes: HPPC18_RS06460 or HPPC18_RS02725
   MetaNetX MNXR100357

16. Hydrolysis of Prolylglycine, EC 3.4.13.18
   Glycylproline + H2O ⇌ Glycine + L-proline  (cytoplasm)
   Genes: HPPC18_RS06460 or HPPC18_RS02725
   MetaNetX MNXR100360

17. Hydrolysis of Glycyl-L-tyrosine, EC 3.4.11.23
   Glycyl-L-tyrosine + H2O ⇌ Glycine + L-tyrosine  (cytoplasm)
   Genes: HPPC18_RS06460 or HPPC18_RS02725
   MetaNetX MNXR29607

18. Gly-Cys aminopeptidase
   Gly-Cys + H2O → L-cysteine + Glycine  (cytoplasm)
   Genes: HPPC18_RS06460 or HPPC18_RS02725
   MetaNetX MNXR29604

Genes: HPPC18_RS06460, HPPC18_RS02725